Cardiolipin Biosynthesis CL(18:2(9Z,12Z)/20:0/20:1(11Z)/22:1(13Z)) (SMP0099789, PW100812)

Organism: Drosophila melanogaster
Category: Metabolite Pathway / Metabolic

Steps:
1. NADH + Dihydroxyacetone phosphate + Hydrogen Ion => NAD + Glycerol 3-phosphate; catalyst: Glycerol-3-phosphate dehydrogenase [NAD(+)], cytoplasmic (Gpdh)
2. Linoleoyl-CoA + Glycerol 3-phosphate => Coenzyme A + LPA(18:2(9Z,12Z)/0:0); catalyst: BcDNA.GH07066 (mino)
3. Eicosanoyl-CoA + LPA(18:2(9Z,12Z)/0:0) => Coenzyme A + PA(18:2(9Z,12Z)/20:0); catalyst: 1-acyl-sn-glycerol-3-phosphate acyltransferase (Agpat1)
4. Transport: PA(18:2(9Z,12Z)/20:0) [Mitochondrial Outer Membrane] => PA(18:2(9Z,12Z)/20:0) [Mitochondrial Inner Membrane]
5. PA(18:2(9Z,12Z)/20:0) + Cytidine triphosphate => CDP-DG(18:2(9Z,12Z)/20:0) + Pyrophosphate; catalyst: Phosphatidate cytidylyltransferase (CdsA-RA); EC 2.7.7.41
6. CDP-DG(18:2(9Z,12Z)/20:0) + Glycerol 3-phosphate => PGP(18:2(9Z,12Z)/20:0) + Cytidine monophosphate; catalyst: CDP-diacylglycerol--glycerol-3-phosphate 3-phosphatidyltransferase (PL D); EC 2.7.8.5
7. PGP(18:2(9Z,12Z)/20:0) + Water => PG(18:2(9Z,12Z)/20:0) + Phosphate; catalyst: Phosphatidylglycerophosphatase and protein-tyrosine phosphatase 1 (PTPMT1)
8. PG(18:2(9Z,12Z)/20:0) + CDP-DG(20:1(11Z)/22:1(13Z)) => Cytidine monophosphate + CL(18:2(9Z,12Z)/20:0/20:1(11Z)/22:1(13Z)); catalyst: Probable cardiolipin synthase (CMP-forming) (CLS)

Linked pathways:
Glycolysis via Dihydroxyacetone phosphate

Proteins:
Phosphatidate cytidylyltransferase (CdsA-RA, B6IDT4); BcDNA.GH07066 (mino, Q9Y137); 1-acyl-sn-glycerol-3-phosphate acyltransferase (Agpat1, Q9VYJ4); Glycerol-3-phosphate dehydrogenase [NAD(+)], cytoplasmic (Gpdh, Q9VML0); CDP-diacylglycerol--glycerol-3-phosphate 3-phosphatidyltransferase (PL D, Q9VE36); Phosphatidylglycerophosphatase and protein-tyrosine phosphatase 1 (PTPMT1, Q9VCI6); Probable cardiolipin synthase (CMP-forming) (CLS, Q9VBN4)

Metabolites:
CDP-DG(18:2(9Z,12Z)/20:0); CDP-DG(20:1(11Z)/22:1(13Z)); CL(18:2(9Z,12Z)/20:0/20:1(11Z)/22:1(13Z)); Coenzyme A; Cytidine monophosphate; Cytidine triphosphate; Dihydroxyacetone phosphate; Eicosanoyl-CoA; Glycerol 3-phosphate; Hydrogen Ion; LPA(18:2(9Z,12Z)/0:0); Linoleoyl-CoA; NAD; NADH; PA(18:2(9Z,12Z)/20:0); PG(18:2(9Z,12Z)/20:0); PGP(18:2(9Z,12Z)/20:0); Phosphate; Pyrophosphate; Water

Summary:
Cardiolipin (CL) is an important component of the inner mitochondrial membrane where it constitutes about 20% of the total lipid composition. It is essential for the optimal function of numerous enzymes that are involved in mitochondrial energy metabolism (Wikipedia). Cardiolipin biosynthesis occurs mainly in the mitochondria, but there also exists an alternative synthesis route for CDP-diacylglycerol that takes place in the endoplasmic reticulum. This second route may supplement this pathway. All membrane-localized enzymes are coloured dark green in the image. First, dihydroxyacetone phosphate (or glycerone phosphate) from glycolysis is used by the cytosolic enzyme glycerol-3-phosphate dehydrogenase [NAD(+)] to synthesize sn-glycerol 3-phosphate. Second, the mitochondrial outer membrane enzyme glycerol-3-phosphate acyltransferase esterifies an acyl-group to the sn-1 position of sn-glycerol 3-phosphate to form 1-acyl-sn-glycerol 3-phosphate (lysophosphatidic acid or LPA). Third, the enzyme 1-acyl-sn-glycerol-3-phosphate acyltransferase converts LPA into phosphatidic acid (PA or 1,2-diacyl-sn-glycerol 3-phosphate) by esterifying an acyl-group to the sn-2 position of the glycerol backbone. PA is then transferred to the inner mitochondrial membrane to continue cardiolipin synthesis. Fourth, magnesium-dependent phosphatidate cytidylyltransferase catalyzes the conversion of PA into CDP-diacylglycerol. Fifth, CDP-diacylglycerol--glycerol-3-phosphate 3-phosphatidyltransferase synthesizes phosphatidylglycerophosphate (PGP). Sixth, phosphatidylglycerophosphatase and protein-tyrosine phosphatase dephosphorylates PGP to form phosphatidylglycerol (PG). Last, cardiolipin synthase catalyzes the synthesis of cardiolipin by transferring a phosphatidyl group from a second CDP-diacylglycerol to PG. It requires a divalent metal cation cofactor.

References:
PMID 21676256, PMID 22409430, PMID 21985965, PMID 10731132, PMID 12537568, PMID 12537572